Biotin metabolism in Sulfolobus islandicus (strain Y.N.15.51 / Yellowstone #2)
Subsystem of Path2Models BMID000000142016, a genome-scale metabolic model of Sulfolobus islandicus (strain Y.N.15.51 / Yellowstone #2). It holds 5 reactions and 7 genes.
The model assigns no subsystems; reactions are grouped by the KEGG pathway of their KEGG reaction, so a group may be only a fragment of its pathway. Arrows are two-way because the pipeline did not curate directions.

reaction | equation | compartment | EC | gene rule | PMID
MNXR48741_i: Biotinyl-5'-AMP:apo-[carboxylase] ligase (AMP-forming) | H(+) + AMP + Holo-[carboxylase] <=> biotinyl-5'-AMP + Apo-[carboxylase] | intracellular | 6.3.4.10, 6.3.4.11, 6.3.4.15, 6.3.4.9 | YN1551_RS06610 [YN1551_1358] | -
MNXR934_i: biotin:CoA ligase (AMP-forming) | H(+) + ATP + biotin <=> diphosphate(3-) + biotinyl-5'-AMP | intracellular | 6.2.1.11, 6.3.4.10, 6.3.4.11, 6.3.4.15, 6.3.4.9 | YN1551_RS06610 [YN1551_1358] | -
MNXR59220_i: dethiobiotin:sulfur sulfurtransferase | 2 H(+) + dethiobiotin(1-) + 2 S-adenosyl-L-methionine + 2 e(-) + a sulfur acceptor <=> biotin + 2 5'-deoxyadenosine + 2 L-methionine zwitterion | intracellular | 2.8.1.6 | YN1551_RS08585 [YN1551_1750] | -
MNXR61368_i: 3-hydroxyglutaryl-[acp]-methyl-ester:NADP+ oxidoreductase | H(+) + NADPH + 3-Ketoglutaryl-[acp] methyl ester <=> NADP(+) + 3-Hydroxyglutaryl-[acp] methyl ester | intracellular | 1.1.1.100 | YN1551_RS00420 [YN1551_0086] or YN1551_RS00490 [YN1551_0100] or YN1551_RS07885 [YN1551_1614] or YN1551_RS10100 [YN1551_2072] or YN1551_RS13905 [YN1551_2899] | -
MNXR61372_i: 3-hydroxypimeloyl-[acp]-methyl-ester:NADP+ oxidoreductase | H(+) + NADPH + 3-Ketopimeloyl-[acp] methyl ester <=> NADP(+) + 3-Hydroxypimeloyl-[acp] methyl ester | intracellular | 1.1.1.100 | YN1551_RS00420 [YN1551_0086] or YN1551_RS00490 [YN1551_0100] or YN1551_RS07885 [YN1551_1614] or YN1551_RS10100 [YN1551_2072] or YN1551_RS13905 [YN1551_2899] | -

Genes: YN1551_RS06610, YN1551_RS08585, YN1551_RS00420, YN1551_RS00490, YN1551_RS07885, YN1551_RS10100, YN1551_RS13905